A KEGG organism pathway
Organism: Pseudonocardia sp. HH130629-09 (Prokaryotes > Bacteria > Actinomycetota > Pseudonocardia)
Projected from a reference pathway through KEGG orthologs, so not all of it need apply to this organism.

Reactions:
* (6Z,9Z,12Z,15Z,18Z,21Z)-Tetracosahexaenoyl-CoA => (2E,6Z,9Z,12Z,15Z,18Z,21Z)-Tetracosaheptaenoyl-CoA. (6Z,9Z,12Z,15Z,18Z,21Z)-Tetracosahexaenoyl-CoA + Oxygen <=> (2E,6Z,9Z,12Z,15Z,18Z,21Z)-Tetracosaheptaenoyl-CoA + Hydrogen peroxide (R07934, EC 1.3.3.6). Catalysed by acyl-CoA oxidase: XF36_25955.
* (6Z,9Z,12Z,15Z,18Z)-Tetracosapentaenoyl-CoA => (2E,6Z,9Z,12Z,15Z,18Z)-Tetracosahexaenoyl-CoA. (6Z,9Z,12Z,15Z,18Z)-Tetracosapentaenoyl-CoA + Oxygen <=> (2E,6Z,9Z,12Z,15Z,18Z)-Tetracosahexaenoyl-CoA + Hydrogen peroxide (R07950, EC 1.3.3.6). Catalysed by acyl-CoA oxidase: XF36_25955.
* Palmitoyl-CoA => Hexadecanoic acid. Palmitoyl-CoA + H2O <=> CoA + Hexadecanoic acid (R01274, EC 3.1.2.2, 3.1.2.20, 3.1.2.-). Catalysed by acyl-CoA thioesterase I: XF36_21870, XF36_01800; acyl-CoA thioesterase II: XF36_15395, XF36_18080.
* Stearoyl-CoA => Oleoyl-CoA. Stearoyl-CoA + 2 Ferrocytochrome b5 + Oxygen + 2 H+ <=> Oleoyl-CoA + 2 Ferricytochrome b5 + 2 H2O (R02222, EC 1.14.19.1). Catalysed by stearoyl-CoA desaturase (Delta-9 desaturase): XF36_13210, XF36_02480.
* Links Stearoyl-CoA and Oleoyl-CoA. Stearoyl-CoA + NADPH + H+ + Oxygen <=> Oleoyl-CoA + NADP+ + 2 H2O (R12048, EC 1.14.19.-). Catalysed by NADPH-dependent stearoyl-CoA 9-desaturase: XF36_17130; stearoyl-CoA 9-desaturase NADPH oxidoreductase: XF36_17135, XF36_06635.
* Palmitoyl-CoA => Palmitoleoyl-CoA. Palmitoyl-CoA + 2 Ferrocytochrome b5 + Oxygen + 2 H+ <=> Palmitoleoyl-CoA + 2 Ferricytochrome b5 + 2 H2O (R12173, EC 1.14.19.1). Catalysed by stearoyl-CoA desaturase (Delta-9 desaturase): XF36_13210, XF36_02480.

This pathway is Biosynthesis of unsaturated fatty acids - Pseudonocardia sp. HH130629-09.
KEGG pathway pseh01040
Class: Metabolism > Lipid metabolism
